28090.0 (lanl/friendlyNets): Pyruvate metabolism
Organism: Acinetobacter lwoffii
10 reactions and 10 genes.
The model file names no subsystems; reactions are grouped by the subsystem or pathway that their identifiers have in BiGG, VMH, KEGG or MetaCyc, so a group may be only a fragment of its pathway.

reaction | equation | compartment | EC | gene rule | PMID
phosphate:oxaloacetate carboxy-lyase (adding phosphate;phosphoenolpyruvate-forming) | Phosphate + Oxaloacetate + H+ <=> H2O + CO2 + Phosphoenolpyruvate | cytosol | 4.1.1.31 | QKU20244.1 | -
(S)-Lactate:ferricytochrome-c 2-oxidoreductase | 2 Cytochrome c3+ + L-Lactate <=> 2 Cytochrome c2+ + Pyruvate + 2 H+ | cytosol | 1.1.2.3 | QKU23123.1 | -
ATP:pyruvate,water phosphotransferase | H2O + ATP + Pyruvate => Phosphate + AMP + Phosphoenolpyruvate + 3 H+ | cytosol | 2.7.9.2 | QKU21351.1 | -
(R)-Lactaldehyde:NAD+ oxidoreductase | D-Lactaldehyde + NAD <=> NADH + H+ + 2-Oxopropanal | cytosol | 1.1.1.21, 1.1.1.78, 1.1.1.79 | QKU21990.1 or QKU21990.1 | -
(R)-S-Lactoylglutathione methylglyoxal-lyase (isomerizing) | (R)-S-Lactoylglutathione <=> GSH + 2-Oxopropanal | cytosol | 4.4.1.5 | QKU22074.1 | -
Acetyl phosphate phosphohydrolase | H2O + Acetylphosphate => Phosphate + Acetate + H+ | cytosol | 3.6.1.7 | QKU21247.1 | -
(R)-S-Lactoylglutathione hydrolase | (R)-S-Lactoylglutathione + H2O => D-Lactate + GSH + H+ | cytosol | 3.1.2.6 | QKU21977.1 | -
acetyl-CoA:glyoxylate C-acetyltransferase (thioester-hydrolysing, carboxymethyl-forming) | H2O + Acetyl-CoA + Glyoxalate => CoA + H+ + L-Malate | cytosol | 2.3.3.9, 4.1.3.2 | QKU21302.1 | -
(S)-malate:NAD+ oxidoreductase (decarboxylating) | NAD + L-Malate => NADH + CO2 + Pyruvate | cytosol | 1.1.1.38, 1.1.1.39 | QKU20304.1 | -
(S)-Malate:NADP+ oxidoreductase(oxaloacetate-decarboxylating) | NADP + L-Malate => NADPH + CO2 + Pyruvate | cytosol | 1.1.1.40 | QKU20993.1 | -